Pathway: 2-Oxocarboxylic acid metabolism - Bacillus sp. RZ2MS9
KEGG pathway bacr01210
Organism: Bacillus sp. RZ2MS9 (Prokaryotes > Bacteria > Bacilli > Bacillus)
Genes are placed on KEGG's reference pathway by orthology. The organism may not use every step.
Only part of this genome's gene assignments is listed here.
Class: Pathway map

[Citrate cycle, first carbon oxidation, oxaloacetate => 2-oxoglutarate (module M00010, complete in this genome)]
Step 1: Oxaloacetate + Acetyl-CoA => Citrate. Citrate + CoA <=> Acetyl-CoA + H2O + Oxaloacetate (R00351, EC 2.3.3.5). Catalysed by 2-methylcitrate synthase: citZ (BHV55_22945).
Step 2: Citrate => Isocitrate. Reaction R01325 then R01900 or R01324.
Step 3: Isocitrate => 2-Oxoglutarate. Isocitrate + NADP+ <=> Oxalosuccinate + NADPH + H+ (R01899, EC 1.1.1.42). Catalysed by isocitrate dehydrogenase: icd (BHV55_22940). Then: Oxalosuccinate <=> 2-Oxoglutarate + CO2 (R00268, EC 1.1.1.42). Catalysed by isocitrate dehydrogenase: icd. Alternatively: Isocitrate + NADP+ <=> 2-Oxoglutarate + CO2 + NADPH + H+ (R00267, EC 1.1.1.42). Catalysed by isocitrate dehydrogenase: icd.

[Further reactions]
Pyruvate => (S)-2-Acetolactate. (S)-2-Acetolactate + CO2 <=> 2 Pyruvate (R00226, EC 2.2.1.6). Catalysed by acetolactate synthase I/II/III large subunit: alsS (BHV55_04560); acetolactate synthase I/III small subunit: ilvN (BHV55_07405).
2-Oxobutanoate => (S)-2-Aceto-2-hydroxybutanoate. Pyruvate + 2-Oxobutanoate <=> (S)-2-Aceto-2-hydroxybutanoate + CO2 (R08648, EC 2.2.1.6). Catalysed by acetolactate synthase I/II/III large subunit: alsS; acetolactate synthase I/III small subunit: ilvN.
N-Acetyl-L-glutamate => N-Acetyl-L-glutamate 5-phosphate. ATP + N-Acetyl-L-glutamate <=> ADP + N-Acetyl-L-glutamate 5-phosphate (R02649, EC 2.7.2.8). Catalysed by acetylglutamate kinase: argB (BHV55_20715).
(R)-2-Methylmalate => 2-Methylmaleate. (R)-2-Methylmalate <=> 2-Methylmaleate + H2O (R03896, EC 4.2.1.35). Catalysed by 3-isopropylmalate/(R)-2-methylmalate dehydratase small subunit: leuD (BHV55_07430).
2-Methylmaleate => D-erythro-3-Methylmalate. 2-Methylmaleate + H2O <=> D-erythro-3-Methylmalate (R03898, EC 4.2.1.35). Catalysed by 3-isopropylmalate/(R)-2-methylmalate dehydratase small subunit: leuD.
D-erythro-3-Methylmalate => 2-Oxobutanoate. 2-Oxobutanoate + CO2 + NADH + H+ <=> D-erythro-3-Methylmalate + NAD+ (R00994, EC 1.1.1.85). Catalysed by 3-isopropylmalate dehydrogenase: leuB (BHV55_07420).
alpha-Isopropylmalate => 2-Isopropylmaleate. alpha-Isopropylmalate <=> 2-Isopropylmaleate + H2O (R03968, EC 4.2.1.33). Catalysed by 3-isopropylmalate/(R)-2-methylmalate dehydratase small subunit: leuD.
2-Isopropylmaleate => (2R,3S)-3-Isopropylmalate. (2R,3S)-3-Isopropylmalate <=> 2-Isopropylmaleate + H2O (R04001, EC 4.2.1.33). Catalysed by 3-isopropylmalate/(R)-2-methylmalate dehydratase small subunit: leuD.
(2R,3S)-3-Isopropylmalate => (2S)-2-Isopropyl-3-oxosuccinate. (2R,3S)-3-Isopropylmalate + NAD+ <=> (2S)-2-Isopropyl-3-oxosuccinate + NADH + H+ (R04426, EC 1.1.1.85). Catalysed by 3-isopropylmalate dehydrogenase: leuB.
4-Phospho-L-aspartate => L-Aspartate 4-semialdehyde. L-Aspartate 4-semialdehyde + Orthophosphate + NADP+ <=> 4-Phospho-L-aspartate + NADPH + H+ (R02291, EC 1.2.1.11). Catalysed by aspartate-semialdehyde dehydrogenase: BHV55_11925.
Links 2-Oxoglutarate + L-Phenylalanine and L-Glutamate + Phenylpyruvate. L-Phenylalanine + 2-Oxoglutarate <=> Phenylpyruvate + L-Glutamate (R00694, EC 2.6.1.1). Catalysed by aspartate aminotransferase: aspB (BHV55_08130).
Links 2-Oxoglutarate + L-Tyrosine and L-Glutamate + 3-(4-Hydroxyphenyl)pyruvate. L-Tyrosine + 2-Oxoglutarate <=> 3-(4-Hydroxyphenyl)pyruvate + L-Glutamate (R00734, EC 2.6.1.1). Catalysed by aspartate aminotransferase: aspB.
2-Oxoglutarate => Succinyl-CoA. 2-Oxoglutarate + CoA + NAD+ <=> Succinyl-CoA + CO2 + NADH + H+ (R08549, EC 1.2.1.105). Catalysed by 2-oxoglutarate dehydrogenase E1 component: odhA (BHV55_06670); dihydrolipoyl dehydrogenase: lpdA (BHV55_19900), lpdA (BHV55_20880); 2-oxoglutarate dehydrogenase E2 component (dihydrolipoamide succinyltransferase): odhB (BHV55_06665).
2-Oxoadipate => Glutaryl-CoA. 2-Oxoadipate + CoA + NAD+ <=> Glutaryl-CoA + CO2 + NADH + H+ (R01933, EC 1.2.1.-). Catalysed by dihydrolipoyl dehydrogenase: lpdA; 2-oxoglutarate dehydrogenase E2 component (dihydrolipoamide succinyltransferase): odhB.
Pyruvate => Acetyl-CoA. Pyruvate + CoA + NAD+ <=> Acetyl-CoA + CO2 + NADH + H+ (R00209, EC 1.2.1.104). Catalysed by pyruvate dehydrogenase E1 component subunit beta: pdhB (BHV55_19910); dihydrolipoyl dehydrogenase: lpdA.
3-Methyl-2-oxobutanoic acid => 2-Methylpropanoyl-CoA. 3-Methyl-2-oxobutanoic acid + CoA + NAD+ <=> 2-Methylpropanoyl-CoA + CO2 + NADH + H+ (R01210, EC 1.2.1.25). Catalysed by 2-oxoisovalerate dehydrogenase E1 component subunit alpha: bfmBAA (BHV55_20875); dihydrolipoyl dehydrogenase: lpdA.
(S)-3-Methyl-2-oxopentanoic acid => (S)-2-Methylbutanoyl-CoA. (S)-3-Methyl-2-oxopentanoic acid + CoA + NAD+ <=> (S)-2-Methylbutanoyl-CoA + CO2 + NADH + H+ (R03171, EC 1.2.1.25). Catalysed by 2-oxoisovalerate dehydrogenase E1 component subunit alpha: bfmBAA; dihydrolipoyl dehydrogenase: lpdA.
Oxaloacetate <=> L-Aspartate. L-Aspartate + 2-Oxoglutarate <=> Oxaloacetate + L-Glutamate (R00355, EC 2.6.1.1). Catalysed by aspartate aminotransferase: aspB.
alpha-Isopropylmalate => (2R,3S)-3-Isopropylmalate. (2R,3S)-3-Isopropylmalate <=> alpha-Isopropylmalate (R10170, EC 4.2.1.33). Catalysed by 3-isopropylmalate/(R)-2-methylmalate dehydratase small subunit: leuD.
(2R,3S)-3-Isopropylmalate => 4-Methyl-2-oxopentanoate. (2R,3S)-3-Isopropylmalate + NAD+ <=> 4-Methyl-2-oxopentanoate + CO2 + NADH + H+ (R10052, EC 1.1.1.85). Catalysed by 3-isopropylmalate dehydrogenase: leuB.
4-Methyl-2-oxopentanoate => 3-Methylbutanoyl-CoA. 4-Methyl-2-oxopentanoate + CoA + NAD+ <=> 3-Methylbutanoyl-CoA + CO2 + NADH + H+ (R01651, EC 1.2.1.25). Catalysed by 2-oxoisovalerate dehydrogenase E1 component subunit alpha: bfmBAA; dihydrolipoyl dehydrogenase: lpdA.

[Modules complete in this genome]
Citrate cycle, first carbon oxidation, oxaloacetate => 2-oxoglutarate (M00010)
Citrate cycle, second carbon oxidation, 2-oxoglutarate => oxaloacetate (M00011)
